Cholesterol biosynthesis 2 in Homo sapiens
Subsystem of blankName (saracardoso/Metabolic_Models), a genome-scale metabolic model of Homo sapiens. It holds 4 reactions and 3 genes.

1. MAR01533, EC 1.3.1.72
   5alpha-cholesta-7,24-dien-3beta-ol + H+ + NADPH → lathosterol + NADP+  (cytosol)
   Genes: DHCR24
   Evidence: PMID 7946524 Closed in the default model.

2. MAR01557, EC 1.14.21.6
   H+ + lathosterol + NADH + O2 → 2 H2O + NAD+ + provitamin D3  (cytosol)
   Genes: SC5D
   Evidence: PMID 11731337, 7946524 Closed in the default model.

3. MAR01565, EC 1.3.1.21
   H+ + NADPH + provitamin D3 → cholesterol + NADP+  (cytosol)
   Genes: DHCR7
   Evidence: PMID 15670717, 7946524, 9465114 Closed in the default model.

4. MAR01558, EC 1.14.21.6
   H+ + lathosterol + NADPH + O2 → 2 H2O + NADP+ + provitamin D3  (cytosol)
   Genes: SC5D
   Evidence: PMID 11731337, 7946524